One subsystem of Pantoea.dispersa_10_model (LanCong07/maize), a genome-scale metabolic model of Pantoea dispersa: 1 reaction.
The model file names no subsystems; reactions are grouped by the subsystem or pathway that their identifiers have in BiGG, VMH, KEGG or MetaCyc, so a group may be only a fragment of its pathway.

Boundary reactions, cytosol, leaves the system: Acetone.

Subsystem: Diffusion